One subsystem of P3_B5 (Mvgnu/glyclact), a genome-scale metabolic model of an organism or community that the file does not name: 3 reactions.
The model file names no subsystems; reactions are grouped by the subsystem or pathway that their identifiers have in BiGG, VMH, KEGG or MetaCyc, so a group may be only a fragment of its pathway.

reaction | equation | compartment | EC | gene rule | PMID
2 5 diketo D gluconate reductase | 2,5-diketo-D-gluconate + H+ + Nicotinamide adenine dinucleotide phosphate - reduced => 2-Dehydro-D-gluconate + Nicotinamide adenine dinucleotide phosphate | cytosol | - | - | -
Galacturonate dehydrogenase | D-Galacturonate + H2O + Nicotinamide adenine dinucleotide <=> D-Galactarate + 2 H+ + Nicotinamide adenine dinucleotide - reduced | cytosol | - | - | -
Glucoronate dehydrogenase | D-Glucuronate + H2O + Nicotinamide adenine dinucleotide <=> D-Glucarate + 2 H+ + Nicotinamide adenine dinucleotide - reduced | cytosol | - | - | -

Subsystem: Alternate Carbon, Ascorbate and Aldarate Metabolism